PWY-8427 in an organism or community that the file does not name
Subsystem of bsubtilis (hollowjellyfish0405/GEM-Analysis-gapseq-AlphaGEM-Zebrafish), a genome-scale metabolic model of an organism or community that the file does not name. It holds 25 reactions and 7 genes.

1. (3R)-3-Hydroxybutanoyl-[acyl-carrier-protein] hydro-lyase (rxn05329_c0), EC 4.2.1.59, 4.2.1.58, 4.2.1.60, 4.2.1.61
   (R)-3-Hydroxybutanoyl-[acyl-carrier protein] => H2O + But-2-enoyl-[acyl-carrier protein]  (cytosol)
   Genes: sp_P94584_P94584
   KEGG R04428; MetaNetX MNXR94886

2. 3-hydroxyacyl-[acyl-carrier-protein] dehydratase (n-C4:0) (rxn07981_c0), EC 4.2.1.59, 4.2.1.58, 4.2.1.60, 4.2.1.61
   (R)-3-Hydroxyacyl-[acyl-carrier protein] <=> H2O + But-2-enoyl-[acyl-carrier protein]  (cytosol)
   Genes: sp_P94584_P94584

3. (3R)-3-Hydroxybutanoyl-[acyl-carrier-protein] hydro-lyase (rxn05330_c0), EC 2.3.1.86
   D-3-Hydroxyhexanoyl-[acp] <=> H2O + (2E)-Hexenoyl-[acp]  (cytosol)
   Genes: sp_O07610_O07610 or sp_O31826_O31826 or sp_P23971_P23971 or sp_P94547_P94547 or sp_P96575_P96575 or sp_P94584_P94584
   KEGG R04954; MetaNetX MNXR94887

4. (3R)-3-Hydroxypalmitoyl-[acyl-carrier-protein] hydro-lyase (rxn05332_c0), EC 2.3.1.86
   R-3-hydroxypalmitoyl-acyl-carrierprotein- <=> H2O + (2E)-Hexadecenoyl-[acp]  (cytosol)
   Genes: sp_O07610_O07610 or sp_O31826_O31826 or sp_P23971_P23971 or sp_P94547_P94547 or sp_P96575_P96575 or sp_P94584_P94584
   KEGG R04544; MetaNetX MNXR94881

5. (3R)-3-Hydroxybutanoyl-[acyl-carrier-protein] hydro-lyase (rxn05334_c0), EC 2.3.1.86
   (R)-3-Hydroxyoctanoyl-[acyl-carrier protein] => H2O + (2E)-Octenoyl-[acp]  (cytosol)
   Genes: sp_O07610_O07610 or sp_O31826_O31826 or sp_P23971_P23971 or sp_P94547_P94547 or sp_P96575_P96575 or sp_P94584_P94584
   KEGG R04537; MetaNetX MNXR94888

6. (3R)-3-Hydroxypalmitoyl-[acyl-carrier-protein] hydro-lyase (rxn05335_c0), EC 2.3.1.86
   HMA <=> H2O + (2E)-Tetradecenoyl-[acp]  (cytosol)
   Genes: sp_O07610_O07610 or sp_O31826_O31826 or sp_P23971_P23971 or sp_P94547_P94547 or sp_P96575_P96575 or sp_P94584_P94584
   KEGG R04568; MetaNetX MNXR94879

7. (3R)-3-Hydroxypalmitoyl-[acyl-carrier-protein]:NADP+ oxidoreductase (rxn05336_c0), EC 2.3.1.86
   NADP + R-3-hydroxypalmitoyl-acyl-carrierprotein- <=> H+ + NADPH + 3-oxohexadecanoyl-acp  (cytosol)
   Genes: sp_O07610_O07610 or sp_O31826_O31826 or sp_P23971_P23971 or sp_P94547_P94547 or sp_P96575_P96575 or sp_P51831_P51831
   KEGG R04543; MetaNetX MNXR94946

8. (3R)-3-Hydroxyhexanoyl-[acyl-carrier-protein]:NADP+ oxidoreductase (rxn05337_c0), EC 2.3.1.86
   NADP + D-3-Hydroxyhexanoyl-[acp] <=> H+ + NADPH + 3-Oxohexanoyl-[acp]  (cytosol)
   Genes: sp_O07610_O07610 or sp_O31826_O31826 or sp_P23971_P23971 or sp_P94547_P94547 or sp_P96575_P96575 or sp_P51831_P51831
   KEGG R04953; MetaNetX MNXR94952

9. (3R)-3-Hydroxydecanoyl-[acyl-carrier-protein]:NADP+ oxidoreductase (rxn05338_c0), EC 2.3.1.86
   H+ + NADPH + 3-oxodecanoyl-acp => NADP + (R)-3-Hydroxydecanoyl-[acyl-carrier protein]  (cytosol)
   Genes: sp_O07610_O07610 or sp_O31826_O31826 or sp_P23971_P23971 or sp_P94547_P94547 or sp_P96575_P96575 or sp_P51831_P51831
   KEGG R04534; MetaNetX MNXR94941

10. (3R)-3-Hydroxybutanoyl-[acyl-carrier-protein] hydro-lyase (rxn05333_c0), EC 2.3.1.86
   (R)-3-Hydroxydecanoyl-[acyl-carrier protein] <=> H2O + (2E)-Decenoyl-[acp]  (cytosol)
   Genes: sp_O07610_O07610 or sp_O31826_O31826 or sp_P23971_P23971 or sp_P94547_P94547 or sp_P96575_P96575 or sp_P94584_P94584
   KEGG R04535; MetaNetX MNXR94876

11. (3R)-3-Hydroxybutanoyl-[acyl-carrier protein]:NADP+ oxidoreductase (rxn05339_c0), EC 2.3.1.86
   NADP + (R)-3-Hydroxybutanoyl-[acyl-carrier protein] <=> H+ + NADPH + Acetoacetyl-ACP  (cytosol)
   Genes: sp_O07610_O07610 or sp_O31826_O31826 or sp_P23971_P23971 or sp_P94547_P94547 or sp_P96575_P96575 or sp_P51831_P51831
   KEGG R04533; MetaNetX MNXR94951

12. (3R)-3-Hydroxydodecanoyl-[acyl-carrier-protein]:NADP+ oxidoreductase (rxn05340_c0), EC 2.3.1.86
   NADP + D-3-Hydroxydodecanoyl-[acp] <=> H+ + NADPH + 3-oxododecanoyl-acp  (cytosol)
   Genes: sp_O07610_O07610 or sp_O31826_O31826 or sp_P23971_P23971 or sp_P94547_P94547 or sp_P96575_P96575 or sp_P51831_P51831
   KEGG R04964; MetaNetX MNXR94942

13. (3R)-3-Hydroxyoctanoyl-[acyl-carrier-protein]:NADP+ oxidoreductase (rxn05341_c0), EC 2.3.1.86
   NADP + (R)-3-Hydroxyoctanoyl-[acyl-carrier protein] <=> H+ + NADPH + 3-oxooctanoyl-acp  (cytosol)
   Genes: sp_O07610_O07610 or sp_O31826_O31826 or sp_P23971_P23971 or sp_P94547_P94547 or sp_P96575_P96575 or sp_P51831_P51831
   KEGG R04536; MetaNetX MNXR94953

14. (3R)-3-Hydroxytetradecanoyl-[acyl-carrier-protein]:NADP+ oxidoreductase (rxn05342_c0), EC 2.3.1.86
   NADP + HMA <=> H+ + NADPH + 3-oxotetradecanoyl-acp  (cytosol)
   Genes: sp_O07610_O07610 or sp_O31826_O31826 or sp_P23971_P23971 or sp_P94547_P94547 or sp_P96575_P96575 or sp_P51831_P51831
   KEGG R04566; MetaNetX MNXR94944

15. (3R)-3-Hydroxypalmitoyl-[acyl-carrier protein] hydro-lyase (rxn06698_c0), EC 4.2.1.59, 4.2.1.58, 4.2.1.60, 4.2.1.61
   R-3-hydroxypalmitoyl-acyl-carrierprotein- <=> H2O + 2-Hexadecenoyl-[acyl-carrier protein]  (cytosol)
   Genes: sp_P94584_P94584

16. 3-oxoacyl-[acyl-carrier-protein] reductase (n-C12:1) (rxn07987_c0), EC 1.1.1.100
   H+ + NADPH + 3-oxo-cis-dodec-5-enoyl-[acyl-carrier protein] <=> NADP + (R)-3-hydroxy-cis-dodec-5-enoyl-[acyl-carrier protein]  (cytosol)
   Genes: sp_P51831_P51831

17. 3-hydroxyacyl-[acyl-carrier-protein] dehydratase (n-C12:1) (rxn07976_c0), EC 4.2.1.59, 4.2.1.58, 4.2.1.60, 4.2.1.61
   (R)-3-hydroxy-cis-dodec-5-enoyl-[acyl-carrier protein] => H2O + trans-3-cis-5-dodecenoyl-[acyl-carrier protein]  (cytosol)
   Genes: sp_P94584_P94584

18. 3-oxoacyl-[acyl-carrier-protein] reductase (n-C14:1) (rxn07989_c0), EC 1.1.1.100
   H+ + NADPH + 3-oxo-cis-myristol-7-eoyl-[acyl-carrier protein] <=> NADP + (R)-3-hydroxy-cis-myristol-7-eoyl-[acyl-carrier protein]  (cytosol)
   Genes: sp_P51831_P51831

19. 3-hydroxyacyl-[acyl-carrier-protein] dehydratase (n-C14:1) (rxn07977_c0), EC 4.2.1.59, 4.2.1.58, 4.2.1.60, 4.2.1.61
   (R)-3-hydroxy-cis-myristol-7-eoyl-[acyl-carrier protein] => H2O + trans-3-cis-7-myristoleoyl-[acyl-carrier protein]  (cytosol)
   Genes: sp_P94584_P94584

20. 3-oxoacyl-[acyl-carrier-protein] reductase (n-C16:1) (rxn07991_c0), EC 1.1.1.100
   H+ + NADPH + 3-oxo-cis-palm-9-eoyl-[acyl-carrier protein] <=> NADP + (R)-3-hydroxy-cis-palm-9-eoyl-[acyl-carrier protein]  (cytosol)
   Genes: sp_P51831_P51831

21. 3-hydroxyacyl-[acyl-carrier-protein] dehydratase (n-C16:1) (rxn07978_c0), EC 4.2.1.59, 4.2.1.58, 4.2.1.60, 4.2.1.61
   (R)-3-hydroxy-cis-palm-9-eoyl-[acyl-carrier protein] => H2O + trans-3-cis-9-palmitoleoyl-[acyl-carrier protein]  (cytosol)
   Genes: sp_P94584_P94584

22. 3-oxoacyl-[acyl-carrier-protein] reductase (n-C18:0) (rxn07992_c0), EC 1.1.1.100
   H+ + NADPH + 3-Oxooctadecanoyl-[acyl-carrier protein] <=> NADP + R-3-Hydroxyoctadecanoyl-acyl-carrierprotein-  (cytosol)
   Genes: sp_P51831_P51831

23. 3-hydroxyacyl-[acyl-carrier-protein] dehydratase (n-C18:0) (rxn07979_c0), EC 4.2.1.59, 4.2.1.58, 4.2.1.60, 4.2.1.61
   R-3-Hydroxyoctadecanoyl-acyl-carrierprotein- => H2O + trans-octadec-2-enoyl-[acyl-carrier protein]  (cytosol)
   Genes: sp_P94584_P94584
   KEGG R07764; MetaNetX MNXR94883

24. 3-oxoacyl-[acyl-carrier-protein] reductase (n-C18:1) (rxn07993_c0), EC 1.1.1.100
   H+ + NADPH + 3-oxo-cis-vacc-11-enoyl-[acyl-carrier protein] <=> NADP + (R)-3-hydroxy-cis-vacc-11-enoyl-[acyl-carrier protein]  (cytosol)
   Genes: sp_P51831_P51831

25. 3-hydroxyacyl-[acyl-carrier-protein] dehydratase (n-C18:1) (rxn07980_c0), EC 4.2.1.59, 4.2.1.58, 4.2.1.60, 4.2.1.61
   (R)-3-hydroxy-cis-vacc-11-enoyl-[acyl-carrier protein] => H2O + trans-3-cis-11-vacceoyl-[acyl-carrier protein]  (cytosol)
   Genes: sp_P94584_P94584

Genes: sp_P94584_P94584, sp_O07610_O07610, sp_O31826_O31826, sp_P23971_P23971, sp_P94547_P94547, sp_P96575_P96575, sp_P51831_P51831